Unassigned in Salmonella enterica subsp enterica serovar Agona str SH11G1113
Subsystem of AGORA2 Salmonella enterica subsp enterica serovar Agona str SH11G1113, a genome-scale metabolic model of Salmonella enterica subsp enterica serovar Agona str SH11G1113, version 2.01. It holds 6 reactions and 19 genes.

1. Oxaloacetate Decarboxylase, EC 1.1.1.38, 1.1.1.40, 4.1.1.-, 4.1.1.3
   H+ + Oxaloacetate -> CO2 + Pyruvate  (cytosol)
   Genes: (F434_RS45990 or F434_RS38160 or F434_RS34310) or (F434_RS45985 or F434_RS34315) or (F434_RS24890 or F434_RS35875 or F434_RS45980)

2. Propanoate:CoA ligase (AMP-forming) irreversible
   ATP + H+ + Propionate -> Propinol adenylate + Diphosphate  (cytosol)
   Genes: F434_RS34050 or WP_000083877.1

3. Propinol Adenylate:Coa Ligase (AMP-Forming) Ec:6.2.1.17 Ec:6.2.1.1
   Propinol adenylate + CoA <-> AMP + H+ + Propanoyl-CoA  (cytosol)
   Genes: F434_RS34050 or WP_000083877.1

4. ATP:(R)-Glycerate 3-Phosphotransferase Ec:2.7.1.31
   ATP + D-glycerate -> 3-Phospho-D-glycerate + ADP + H+  (cytosol)
   Genes: (WP_000706331.1 or F434_RS28365 or F434_RS46470 or WP_000706369.1 or WP_000706487.1 or F434_RS46965) or (F434_RS37240 or F434_RS25525)

5. Isocitrate:NADP+ Oxidoreductase (Decarboxylating) Ec:1.1.1.42
   Isocitrate + NADP+ <-> oxalatosuccinate(3-) + H+ + NADPH  (cytosol)
   Genes: F434_RS26875

6. Oxalosuccinate:NADP+ Oxidoreductase (Decarboxylating) Ec:1.1.1.42
   oxalatosuccinate(3-) + H+ -> 2-Oxoglutarate + CO2  (cytosol)
   Genes: F434_RS26875